De Novo Triacylglycerol Biosynthesis TG(20:0/22:6(4Z,7Z,10Z,13Z,16Z,19Z)/22:0) (PW170991)

Organism: Rattus norvegicus
Category: Metabolic
Propagated by homology from PW020331

Description
A triglyceride (TG, triacylglycerol, TAG, or triacylglyceride) is an ester derived from glycerol and three fatty acids. Triglycerides are the main constituents of body fat in humans and other animals, as well as vegetable fat. They are also present in the blood to enable the bidirectional transference of adipose fat and blood glucose from the liver, and are a major component of human skin oils. (Wikipedia) De novo biosynthesis of triglycerides is also known as the phosphatidic acid pathway, and it is mainly associated with the liver and adipose tissue. All membrane-localized enzymes are coloured dark green in the image. First, dihydroxyacetone phosphate (or glycerone phosphate) from glycolysis is used by the cytosolic enzyme glycerol-3-phosphate dehydrogenase [NAD(+)] to synthesize sn-glycerol 3-phosphate. Second, the mitochondrial outer membrane enzyme glycerol-3-phosphate acyltransferase esterifies an acyl-group to the sn-1 position of sn-glycerol 3-phosphate to form 1-acyl-sn-glycerol 3-phosphate (lysophosphatidic acid or LPA). The next three steps are localized to the endoplasmic reticulum membrane. The enzyme 1-acyl-sn-glycerol-3-phosphate acyltransferase converts LPA into phosphatidic acid (1,2-diacyl-sn-glycerol 3-phosphate) by esterifying an acyl-group to the sn-2 position of the glycerol backbone. Next, magnesium-dependent phosphatidate phosphatase catalyzes the conversion of phosphatidic acid into diacylglycerol. Last, the enzyme diacylglycerol O-acyltransferase synthesizes triacylglycerol from diacylglycerol and a fatty acyl-CoA.

Reactions among these elements
1. Dihydroxyacetone phosphate + NADH => Glycerol 3-phosphate + NAD; catalyst: Glycerol-3-phosphate dehydrogenase [NAD(+)], cytoplasmic
2. Eicosanoyl-CoA + Glycerol 3-phosphate => Coenzyme A + LysoPA(20:0/0:0); catalyst: Glycerol-3-phosphate acyltransferase (Gpat2)
3. LysoPA(20:0/0:0) + Docosahexaenoyl-CoA => Coenzyme A + PA(20:0/22:6(4Z,7Z,10Z,13Z,16Z,19Z)); catalyst: 1-Acyl-sn-glycerol-3-phosphate acyltransferase
4. PA(20:0/22:6(4Z,7Z,10Z,13Z,16Z,19Z)) + Water => DG(20:0/22:6(4Z,7Z,10Z,13Z,16Z,19Z)/0:0) + Phosphate; catalyst: Phosphatidate phosphatase
5. DG(20:0/22:6(4Z,7Z,10Z,13Z,16Z,19Z)/0:0) + Docosanoyl-CoA => TG(20:0/22:6(4Z,7Z,10Z,13Z,16Z,19Z)/22:0) + Coenzyme A; catalyst: Diacylglycerol O-acyltransferase

Proteins
Glycerol-3-phosphate dehydrogenase [NAD(+)], cytoplasmic (Gpd1, Q5I0F4)

Metabolites
Coenzyme A; DG(20:0/22:6(4Z,7Z,10Z,13Z,16Z,19Z)/0:0); Dihydroxyacetone phosphate; Docosahexaenoyl-CoA; Docosanoyl-CoA; Eicosanoyl-CoA; Glycerol 3-phosphate; Hydrogen Ion; LysoPA(20:0/0:0); NAD; NADH; PA(20:0/22:6(4Z,7Z,10Z,13Z,16Z,19Z)); Phosphate; TG(20:0/22:6(4Z,7Z,10Z,13Z,16Z,19Z)/22:0); Water